GCA_013009555.1 (dienerlab/2026_strain_course): xanthine and xanthosine salvage
Organism: an organism or community that the file does not name
13 reactions and 4 genes.

1. Adenosine:phosphate alpha-D-ribosyltransferase, EC 2.4.2.1
   Phosphate + Adenosine <-> Adenine + Ribose 1-phosphate  (cytosol)
   Genes: CP046176_1_360 or CP046176_1_439

2. Deoxyadenosine:orthophosphate ribosyltransferase, EC 2.4.2.1
   Phosphate + Deoxyadenosine <-> Adenine + deoxyribose-1-phosphate  (cytosol)
   Genes: CP046176_1_360 or CP046176_1_439

3. Deoxyguanosine:orthophosphate ribosyltransferase, EC 2.4.2.1
   Phosphate + Deoxyguanosine <-> Guanine + deoxyribose-1-phosphate  (cytosol)
   Genes: CP046176_1_360 or CP046176_1_439

4. GMP:diphosphate 5-phospho-alpha-D-ribosyltransferase, EC 2.4.2.22
   PRPP + Guanine -> H+ + PPi + GMP  (cytosol)
   Genes: CP046176_1_4631

5. guanosine:phosphate alpha-D-ribosyltransferase, EC 2.4.2.1
   Phosphate + Guanosine <-> Ribose 1-phosphate + Guanine  (cytosol)
   Genes: CP046176_1_360 or CP046176_1_439

6. inosine:phosphate alpha-D-ribosyltransferase, EC 2.4.2.1
   Phosphate + Inosine <-> Ribose 1-phosphate + HYXN  (cytosol)
   Genes: CP046176_1_360 or CP046176_1_439

7. Deoxyinosine:orthophosphate ribosyltransferase, EC 2.4.2.1
   Phosphate + Deoxyinosine <-> HYXN + deoxyribose-1-phosphate  (cytosol)
   Genes: CP046176_1_360 or CP046176_1_439

8. deoxyuridine:orthophosphate 2-deoxy-D-ribosyltransferase, EC 2.4.2.1
   Phosphate + Deoxyuridine <-> Uracil + deoxyribose-1-phosphate  (cytosol)
   Genes: CP046176_1_360 or CP046176_1_439

9. purine-nucleoside:phosphate ribosyltransferase, EC 2.4.2.1
   Phosphate + Nebularine <-> Ribose 1-phosphate + Purine  (cytosol)
   Genes: CP046176_1_360 or CP046176_1_439

10. N-Ribosylnicotinamide:orthophosphate ribosyltransferase, EC 2.4.2.1
   Phosphate + N-Ribosylnicotinamide -> H+ + Ribose 1-phosphate + Nicotinamide  (cytosol)
   Genes: CP046176_1_360 or CP046176_1_439

11. Nicotinate D-ribonucleoside:orthophosphate ribosyltransferase, EC 2.4.2.1
   Phosphate + Nicotinate D-ribonucleoside -> H+ + Ribose 1-phosphate + Niacin  (cytosol)
   Genes: CP046176_1_360 or CP046176_1_439

12. Xanthosine:orthophosphate ribosyltransferase, EC 2.4.2.1
   Phosphate + Xanthosine -> Ribose 1-phosphate + XAN  (cytosol)
   Genes: CP046176_1_360 or CP046176_1_439

13. XMP:pyrophosphate phosphoribosyltransferase, EC 2.4.2.22
   PRPP + XAN -> H+ + PPi + XMP  (cytosol)
   Genes: CP046176_1_1314

Genes: CP046176_1_4631, CP046176_1_360, CP046176_1_439, CP046176_1_1314